PlantCoreMetabolism v1.3.0 (Toepfer-Lab/Metabolic_Plasticity_C4): UDP-D-glucuronatebiosynthesis(fromless thanigreater thanmyoless than/igreater than-inositol)
Organism: an organism or community that the file does not name
3 reactions.

reaction | equation | compartment | EC | gene rule | PMID
MYO_INOSITOL_OXYGENASE_RXN_c: MYO-INOSITOL-OXYGENASE-RXN:Myo-inositol oxygenase | MYO-INOSITOL + OXYGEN-MOLECULE -> H+ + H2O + GLUCURONATE | cytoplasm | 1.13.99.1 | - | -
GLUCURONOKINASE_RXN_c: GLUCURONOKINASE-RXN:Glucuronokinase | GLUCURONATE + ATP -> 0.85 H+ + CPD-510 + ADP | cytoplasm | 2.7.1.43 | - | -
2.7.7.44_RXN_c: 2.7.7.44-RXN:Glucuronate-1-phosphate uridylyltransferase | 0.85 H+ + CPD-510 + UTP <-> UDP-GLUCURONATE + PPi | cytoplasm | 2.7.7.44 | - | -